AGORA2 Staphylococcus aureus M1359: genome-scale metabolic model of Staphylococcus aureus M1359 (version 2.01)
AGORA2 reconstructs the metabolism of human-associated microbes: drafts from KBase/ModelSEED refined with the DEMETER pipeline (Heinken et al. 2023, PMID 36658342).

The model has 1407 reactions, 1171 metabolites and 828 genes. Metabolites by compartment: cytosol 1005, extracellular space 166.

Subsystems (reactions, genes):
- Transport, extracellular: 190, 147
- Exchange/demand reaction: 183, 112
- Glycerophospholipid metabolism: 160, 22
- Fatty acid synthesis: 124, 11
- Cell wall biosynthesis: 74, 32
- Nucleotide interconversion: 67, 30
- Valine, leucine, and isoleucine metabolism: 33, 26
- Glycolysis/gluconeogenesis: 33, 33
- Ubiquinone and other terpenoid-quinone biosynthesis: 24, 12
- Arginine and proline metabolism: 24, 25
- Folate metabolism: 24, 18
- Pyrimidine synthesis: 23, 14
- Pyruvate metabolism: 22, 27
- Glycine, serine, alanine, and threonine metabolism: 22, 23
- Citric acid cycle: 21, 21
- Pentose phosphate pathway: 20, 19
- Methionine and cysteine metabolism: 19, 20
- Peptide metabolism: 18, 3
- Histidine metabolism: 17, 16
- Vitamin B2 metabolism: 14, 13
- Aminosugar metabolism: 13, 16
- Reactions with no subsystem: 13, 19
- Thiamine metabolism: 12, 9
- Vitamin B12 metabolism: 11, 3
- CoA synthesis: 11, 10
- Purine synthesis: 11, 12
- Phenylalanine metabolism: 11, 11
- Purine catabolism: 10, 9
- Heme synthesis: 10, 10
- Pyrimidine catabolism: 10, 4
- NAD metabolism: 10, 8
- Galactose metabolism: 9, 6
- Tryptophan metabolism: 9, 14
- Fatty acid oxidation: 9, 8
- Lysine metabolism: 8, 8
- Alanine and aspartate metabolism: 8, 8
- Terpenoid backbone biosynthesis: 8, 5
- Drug metabolism: 7, 4
- Glutamate metabolism: 7, 10
- Glyoxylate and dicarboxylate metabolism: 7, 9
- Glutathione metabolism: 6, 4
- Urea cycle: 6, 7
- Cholesterol metabolism: 6, 5
- Fructose and mannose metabolism: 6, 6
- Propanoate metabolism: 5, 7
- Butanoate metabolism: 5, 6
- Squalene and cholesterol synthesis: 5, 5
- Starch and sucrose metabolism: 5, 3
- Unassigned: 5, 4
- Beta-alanine metabolism: 4, 3
- Nucleotide salvage pathway: 4, 4
- Biotin metabolism: 4, 5
- Pentose and glucuronate interconversions: 3, 3
- Tetrahydrobiopterin metabolism: 3, 2
- Naphthalene degradation: 3, 1
- Inositol phosphate metabolism: 3, 1
- Tyrosine metabolism: 3, 4
- ROS detoxification: 3, 8
- Polycyclic aromatic hydrocarbon degradation: 2, 1
- Vitamin B6 metabolism: 2, 3
- Aminobenzoate degradation: 2, 2
- Methane metabolism: 2, 2
- Oxidative phosphorylation: 2, 5
- tRNA Charging: 2, 2
- Nitrogen metabolism: 2, 1
- Sulfur metabolism: 2, 4
- Benzoate degradation: 1, 1
- Miscellaneous: 1, 0
- Selenoamino acid metabolism: 1, 1
- Biosynthesis of siderophore group nonribosomal peptides: 1, 1
- Lipoate metabolism: 1, 2
- Others: 1, 1